filtered-Reactions.tbl (DriesClose/Validation-PaRMMoSaHN): rosmarinic acid biosynthesis I
Organism: an organism or community that the file does not name
3 reactions and 7 genes.

- 2-Oxoglutarate + L-Tryptophan <=> L-Glutamate + Indolepyruvate in the cytosol. L-Tryptophan:2-oxoglutarate aminotransferase (EC 2.6.1.1, 2.6.1.57, 2.6.1.27), encoded by OCPOBL_02380 or OCPOBL_04985.
- 2-Oxoglutarate + 5-Hydroxy-L-tryptophan <=> L-Glutamate + 5-Hydroxyindolepyruvate in the cytosol. 5-Hydroxy-L-tryptophan:2-oxoglutarate aminotransferase (EC 2.6.1.1, 2.6.1.57, 2.6.1.27), encoded by OCPOBL_02380 or OCPOBL_04985.
- L-Phenylalanine => NH3 + (E)-Cinnamate in the cytosol. L-phenylalanine ammonia-lyase (trans-cinnamate-forming) (EC 4.3.1.23, 4.3.1.25), encoded by OCPOBL_01410 or OCPOBL_11420 or OCPOBL_11455 or OCPOBL_11550 or OCPOBL_14640.

Genes: OCPOBL_02380, OCPOBL_04985, OCPOBL_01410, OCPOBL_11420, OCPOBL_11455, OCPOBL_11550, OCPOBL_14640